B_fragilis_NCTC9343 (cumbof/muODE): L-lysine degradation I
Organism: an organism or community that the file does not name
3 reactions and 1 gene.

reaction | equation | compartment | EC | gene rule | PMID
rxn00653_c0: 3-aminopropanal:NAD+ oxidoreductase | 2 H+ + NADH + beta-Alanine <=> H2O + NAD + 3-Aminopropanal | cytosol | 1.2.1.3 | - | -
rxn01631_c0: 5-Aminopentanoate:2-oxoglutarate aminotransferase | 2-Oxoglutarate + 5-Aminopentanoate <=> L-Glutamate + 5-Oxopentanoate | cytosol | 2.6.1.48 | NC_003228_3_456 | -
rxn01851_c0: 4-aminobutanal:NAD+ 1-oxidoreductase | H2O + NAD + 4-Aminobutanal => 2 H+ + NADH + GABA | cytosol | 1.2.1.3 | - | -